A KEGG organism pathway
Organism: Lactococcus lactis subsp. lactis CV56 (Prokaryotes > Bacteria > Bacilli > Lactococcus)
Derived from the reference map by orthology, which does not show that the pathway is active here.

[Reactions]
D-Glucose 1-phosphate => dTDP-glucose. dTTP + D-Glucose 1-phosphate <=> Diphosphate + dTDP-glucose (R02328, EC 2.7.7.24). Catalysed by glucose-1-phosphate thymidylyltransferase: rmlA (CVCAS_0173).
dTDP-glucose => dTDP-4-oxo-6-deoxy-D-glucose. dTDP-glucose <=> dTDP-4-oxo-6-deoxy-D-glucose + H2O (R06513, EC 4.2.1.46). Catalysed by dTDP-glucose 4,6-dehydratase: rmlB (CVCAS_0177).

This pathway is Acarbose and validamycin biosynthesis - Lactococcus lactis subsp. lactis CV56.
KEGG pathway llt00525
Class: Metabolism > Biosynthesis of other secondary metabolites
